MegaModel for ASV00027 from 2 GCFs (ModelSEED/ProjectNotebooks): Threonine and Lysine Metabolism
Organism: an organism or community that the file does not name
9 reactions and 10 genes.
The model file names no subsystems; reactions are grouped by the subsystem or pathway that their identifiers have in BiGG, VMH, KEGG or MetaCyc, so a group may be only a fragment of its pathway.

reaction | equation | compartment | EC | gene rule | PMID
homoserine dehydrogenase (NADPH) | L-homoserine + NADP+ <-> L-Aspartate 4-semialdehyde + H+ + NADPH | cytosol | 1.1.1.3 | 762966.3.1748.peg | -
aspartate-semialdehyde dehydrogenase | L-Aspartate 4-semialdehyde + NADP+ + phosphate <-> 4-Phospho-L-aspartate + H+ + NADPH | cytosol | 1.2.1.11 | 762966.3.2035_2.peg | -
homoserine kinase | ATP + L-homoserine -> O-phosphonato-L-homoserine(2-) + ADP + H+ | cytosol | 2.7.1.39 | 762966.3.1604_6.peg | -
Threonine Synthase | H2O + O-phosphonato-L-homoserine(2-) -> phosphate + L-threonine | cytosol | 4.2.3.1 | 762966.3.1148.peg or 762966.3.1747.peg | -
succinyl-diaminopimelate desuccinylase | N-Succinyl-LL-2,6-diaminoheptanedioate + H2O -> LL-2,6-Diaminoheptanedioate + Succinate | cytosol | 3.5.1.18 | 762966.3.1812.peg | -
diaminopimelate epimerase | LL-2,6-Diaminoheptanedioate <-> meso-2,6-Diaminoheptanedioate | cytosol | 5.1.1.7 | g.3277.peg.1389 | -
diaminopimelate decarboxylase | meso-2,6-Diaminoheptanedioate + H+ -> L-lysine + CO2 | cytosol | 4.1.1.20 | g.3277.peg.1314 | -
succinyldiaminopimelate transaminase | 2-Oxoglutarate + N-Succinyl-LL-2,6-diaminoheptanedioate <-> N-Succinyl-2-L-amino-6-oxoheptanedioate + L-glutamate | cytosol | 2.6.1.17 | 762966.3.1810_9.peg | -
tetrahydrodipicolinate succinylase | H2O + Succinyl-CoA + 2,3,4,5-Tetrahydrodipicolinate -> CoA + N-Succinyl-2-L-amino-6-oxoheptanedioate | cytosol | 2.3.1.117 | 762966.3.1811.peg | -